# Aminobenzoate degradation - Helicobacter pylori 2017
KEGG pathway hpq00627
Organism: Helicobacter pylori 2017 (Prokaryotes > Bacteria > Campylobacterota > Helicobacter)
Projected from a reference pathway through KEGG orthologs, so not all of it need apply to this organism.
Only part of this genome's gene assignments is listed here.
Class: Metabolism > Xenobiotics biodegradation and metabolism

[Reactions]
  Phenol => 4-Hydroxybenzoate. 4-Hydroxybenzoate <=> Phenol + CO2 (R01238, EC 4.1.1.61). Catalysed by flavin prenyltransferase: ubiX (hp2017_1410).
  Benzamide => Benzoate. Benzamide + H2O <=> Benzoate + Ammonia (R05590, EC 3.5.1.4). Catalysed by amidase: amiE (hp2017_0301).
